# Cardiolipin Biosynthesis CL(11:0/12:0/12:0/16:0) (SMP0257377)

Organism: Mus musculus
Category: Metabolite Pathway / Metabolic

## Summary
Cardiolipin (CL) is an important component of the inner mitochondrial membrane where it constitutes about 20% of the total lipid composition. It is essential for the optimal function of numerous enzymes that are involved in mitochondrial energy metabolism (Wikipedia). Cardiolipin biosynthesis occurs mainly in the mitochondria, but there also exists an alternative synthesis route for CDP-diacylglycerol that takes place in the endoplasmic reticulum. This second route may supplement this pathway. All membrane-localized enzymes are coloured dark green in the image. First, dihydroxyacetone phosphate (or glycerone phosphate) from glycolysis is used by the cytosolic enzyme glycerol-3-phosphate dehydrogenase [NAD(+)] to synthesize sn-glycerol 3-phosphate. Second, the mitochondrial outer membrane enzyme glycerol-3-phosphate acyltransferase esterifies an acyl-group to the sn-1 position of sn-glycerol 3-phosphate to form 1-acyl-sn-glycerol 3-phosphate (lysophosphatidic acid or LPA). Third, the enzyme 1-acyl-sn-glycerol-3-phosphate acyltransferase converts LPA into phosphatidic acid (PA or 1,2-diacyl-sn-glycerol 3-phosphate) by esterifying an acyl-group to the sn-2 position of the glycerol backbone. PA is then transferred to the inner mitochondrial membrane to continue cardiolipin synthesis. Fourth, magnesium-dependent phosphatidate cytidylyltransferase catalyzes the conversion of PA into CDP-diacylglycerol. Fifth, CDP-diacylglycerol--glycerol-3-phosphate 3-phosphatidyltransferase synthesizes phosphatidylglycerophosphate (PGP). Sixth, phosphatidylglycerophosphatase and protein-tyrosine phosphatase dephosphorylates PGP to form phosphatidylglycerol (PG). Last, cardiolipin synthase catalyzes the synthesis of cardiolipin by transferring a phosphatidyl group from a second CDP-diacylglycerol to PG. It requires a divalent metal cation cofactor.

## References
PMID 3027100, PMID 3755721, PMID 3015943, PMID 1721057, PMID 16682971, PMID 16141072